Pentose and glucuronate interconversions in Lactobacillus jensenii
Subsystem of Lactobacillus jensenii 208-1 (Tjmoutinho/Lactobacillus), a genome-scale metabolic model of Lactobacillus jensenii. It holds 7 reactions and 14 genes.
The model file names no subsystems; reactions are grouped by the subsystem or pathway that their identifiers have in BiGG, VMH, KEGG or MetaCyc, so a group may be only a fragment of its pathway.

1. D-xylose aldose-ketose-isomerase (rxn01044_c), EC 5.3.1.5
   Xylose <=> D-Lyxulose  (cytosol)
   Genes: 596326_._3_._peg_._2408 or 596326_._3_._peg_._2562

2. UTP:alpha-D-glucose-1-phosphate uridylyltransferase (rxn00213_c), EC 2.7.7.9
   UTP + Glucose-1-phosphate <=> PPi + UDP-glucose  (cytosol)
   Genes: 596326_._3_._peg_._1132 or 596326_._3_._peg_._138

3. rxn05122 (rxn05122_c), EC 3.2.1.67
   H2O + Digalacturonate <=> 2 D-Galacturonate  (cytosol)
   Genes: 596326_._3_._peg_._1415 or 596326_._3_._peg_._2492

4. L-ribulose-5-phosphate 3-epimerase (rxn02321_c), EC 5.-.-.-, 5.1.3.1, 5.1.3.22
   L-ribulose-5-phosphate <=> L-Xylulose 5-phosphate  (cytosol)
   Genes: 596326_._3_._peg_._122 or 596326_._3_._peg_._697

5. L-Arabitol:NADP+ 1-oxidoreductase (rxn01291_c), EC 1.1.1.21
   NADP + L-Lyxitol <=> NADPH + H+ + L-Arabinose  (cytosol)
   Genes: 596326_._3_._peg_._1837 or 596326_._3_._peg_._2421

6. L-Arabinose aldose-ketose-isomerase (rxn01292_c), EC 5.3.1.4
   L-Arabinose <=> L-Ribulose  (cytosol)
   Genes: 596326_._3_._peg_._1049 or 596326_._3_._peg_._2534

7. L-xylulose 1-phosphate glycolaldehyde-lyase (glycerone-phosphate-forming) (rxn01308_c), EC 4.1.2.19
   L-Xylulose 1-phosphate <=> Glycerone-phosphate + Glycolaldehyde  (cytosol)
   Genes: 596326_._3_._peg_._1008 or 596326_._3_._peg_._155